One subsystem of AGORA2 Staphylococcus aureus 930918 3, a genome-scale metabolic model of Staphylococcus aureus 930918 3, version 2.01: 191 reactions and 150 genes (part 1 of 2).

1. 2-Oxobutanoate transport via proton symport, reversible
   2-Oxobutanoate [extracellular space] + H+ [extracellular space] <-> 2-Oxobutanoate [cytosol] + H+ [cytosol]

2. Acetaldehyde Reversible Transport
   Acetaldehyde [extracellular space] <-> Acetaldehyde [cytosol]

3. N-Acetyl-D-glucosamine transport via PEP:Pyr PTS, EC 2.7.1.69
   N-acetyl-D-glucosamine [extracellular space] + Phosphoenolpyruvate [cytosol] -> N-acetyl-D-glucosamine 6-phosphate(2-) [cytosol] + Pyruvate [cytosol]
   Genes: (SA930_RS00585 or SA930_RS04340) and unknown gene and SA930_RS11710 and (SA930_RS00585 or SA930_RS04340)

4. N-acetylneuraminic acid uptake via ABC transporter
   N-acetylneuraminate [extracellular space] + ATP [cytosol] + H2O [cytosol] -> N-acetylneuraminate [cytosol] + ADP [cytosol] + H+ [cytosol] + phosphate [cytosol]

5. R acetoin diffusion
   (R)-Acetoin [extracellular space] <-> (R)-Acetoin [cytosol]

6. acetate transporter
   Acetate [extracellular space] <-> Acetate [cytosol]

7. Adenosine Transport Cnt3
   Adenosine [extracellular space] + H+ [extracellular space] <-> Adenosine [cytosol] + H+ [cytosol]
   Genes: SA930_RS13155

8. 2-oxoglutarate reversible transport via symport
   2-Oxoglutarate [extracellular space] + H+ [extracellular space] <-> 2-Oxoglutarate [cytosol] + H+ [cytosol]
   Genes: SA930_RS10180

9. L-alanyl-L-aspartate transport via ABC system
   L-alanyl-L-aspartate [extracellular space] + ATP [cytosol] + H2O [cytosol] -> ADP [cytosol] + L-alanyl-L-aspartate [cytosol] + H+ [cytosol] + phosphate [cytosol]
   Genes: (SA930_RS15645 or SA930_RS12025) or (SA930_RS12055 or SA930_RS12015) or (SA930_RS12040 or SA930_RS12020) or SA930_RS09595 or (SA930_RS12035 or SA930_RS00430 or SA930_RS12030)

10. L-alanyl-L-glutamine transport via ABC system
   L-alanyl-L-glutamine [extracellular space] + ATP [cytosol] + H2O [cytosol] -> ADP [cytosol] + L-alanyl-L-glutamine [cytosol] + H+ [cytosol] + phosphate [cytosol]
   Genes: (SA930_RS15645 or SA930_RS12025) or (SA930_RS12055 or SA930_RS12015) or (SA930_RS12040 or SA930_RS12020) or SA930_RS09595 or (SA930_RS12035 or SA930_RS00430 or SA930_RS12030)

11. L-alanyl-L-glutamate transport via ABC system
   L-alanyl-L-glutamate [extracellular space] + ATP [cytosol] + H2O [cytosol] -> ADP [cytosol] + L-alanyl-L-glutamate [cytosol] + H+ [cytosol] + phosphate [cytosol]
   Genes: (SA930_RS12025 or SA930_RS15645) or (SA930_RS12015 or SA930_RS12055) or (SA930_RS12020 or SA930_RS12040) or SA930_RS09595 or (SA930_RS12030 or SA930_RS12035 or SA930_RS00430)

12. L-alanylglycine transport via ABC system
   L-alanylglycine [extracellular space] + ATP [cytosol] + H2O [cytosol] -> ADP [cytosol] + L-alanylglycine [cytosol] + H+ [cytosol] + phosphate [cytosol]
   Genes: (SA930_RS15645 or SA930_RS12025) or (SA930_RS12015 or SA930_RS12055) or (SA930_RS12020 or SA930_RS12040) or SA930_RS09595 or (SA930_RS00430 or SA930_RS12035 or SA930_RS12030)

13. L-alanyl-L-histidine transport via ABC system
   L-alanyl-L-histidine [extracellular space] + ATP [cytosol] + H2O [cytosol] -> ADP [cytosol] + L-alanyl-L-histidine [cytosol] + H+ [cytosol] + phosphate [cytosol]
   Genes: (SA930_RS12025 or SA930_RS15645) or (SA930_RS12015 or SA930_RS12055) or (SA930_RS12020 or SA930_RS12040) or SA930_RS09595 or (SA930_RS12030 or SA930_RS00430 or SA930_RS12035)

14. L-alanyl-L-leucine transport via ABC system
   L-alanyl-L-leucine [extracellular space] + ATP [cytosol] + H2O [cytosol] -> ADP [cytosol] + L-alanyl-L-leucine [cytosol] + H+ [cytosol] + phosphate [cytosol]
   Genes: (SA930_RS15645 or SA930_RS12025) or (SA930_RS12015 or SA930_RS12055) or (SA930_RS12020 or SA930_RS12040) or SA930_RS09595 or (SA930_RS00430 or SA930_RS12035 or SA930_RS12030)

15. Transport of Alanine via Pat4
   L-alanine [extracellular space] <-> L-alanine [cytosol]
   Genes: 452948.4.512.peg or 452948.4.1374.peg or 452948.4.2839.peg

16. L-alanyl-L-threonine transport via ABC system
   L-alanyl-L-threonine [extracellular space] + ATP [cytosol] + H2O [cytosol] -> ADP [cytosol] + L-alanyl-L-threonine [cytosol] + H+ [cytosol] + phosphate [cytosol]
   Genes: (SA930_RS12025 or SA930_RS15645) or (SA930_RS12055 or SA930_RS12015) or (SA930_RS12040 or SA930_RS12020) or SA930_RS09595 or (SA930_RS00430 or SA930_RS12035 or SA930_RS12030)

17. L-alanine transport in via proton symport
   L-alanine [extracellular space] + H+ [extracellular space] -> L-alanine [cytosol] + H+ [cytosol]
   Genes: SA930_RS06675

18. Alanine-Sodium Symporter
   L-alanine [extracellular space] + Sodium [extracellular space] -> L-alanine [cytosol] + Sodium [cytosol]
   Genes: SA930_RS07810

19. arbutin transport via PEP:Pyr PTS
   Arbutin [extracellular space] + Phosphoenolpyruvate [cytosol] -> Arbutin 6-phosphate [cytosol] + Pyruvate [cytosol]
   Genes: unknown gene and SA930_RS11710 and unknown genes

20. L-arabinose transport via ABC system, EC 3.6.3.17
   L-arabinose [extracellular space] + ATP [cytosol] + H2O [cytosol] -> ADP [cytosol] + L-arabinose [cytosol] + H+ [cytosol] + phosphate [cytosol]
   Genes: SA930_RS00300

21. L-arginine transport via ABC system, EC 3.6.3.21
   L-arginine [extracellular space] + ATP [cytosol] + H2O [cytosol] -> ADP [cytosol] + L-arginine [cytosol] + H+ [cytosol] + phosphate [cytosol]
   Genes: 452948.4.1897_30.peg

22. Y+Lat2 Utilized Transport
   L-arginine [extracellular space] + Ornithine [cytosol] <-> L-arginine [cytosol] + Ornithine [extracellular space]
   Genes: 452948.4.1019.peg or 452948.4.678.peg

23. arsenobetaine transport in via ABC system
   Arsenobetaine [extracellular space] + ATP [cytosol] + H2O [cytosol] -> ADP [cytosol] + Arsenobetaine [cytosol] + H+ [cytosol] + phosphate [cytosol]
   Genes: unknown genes and SA930_RS10520

24. arsenobetaine transport in via proton symport
   Arsenobetaine [extracellular space] + H+ [extracellular space] <-> Arsenobetaine [cytosol] + H+ [cytosol]
   Genes: SA930_RS08150 or SA930_RS02040

25. arsenite transport via diffusion
   arsenite [extracellular space] <-> arsenite [cytosol]
   Genes: SA930_RS12480

26. Arsenate transport via permease
   arsenate [extracellular space] <-> arsenate [cytosol]
   Genes: SA930_RS12480

27. L-aspartate reversible transport via proton symport
   L-aspartate [extracellular space] + H+ [extracellular space] <-> L-aspartate [cytosol] + H+ [cytosol]
   Genes: SA930_RS03010

28. Biotin transport via ABC system
   ATP [cytosol] + Biotin [extracellular space] + H2O [cytosol] -> ADP [cytosol] + Biotin [cytosol] + H+ [cytosol] + phosphate [cytosol]
   Genes: 452948.4.1426_16.peg

29. Benzamide transport via proton symport
   Benzamide [extracellular space] + H+ [extracellular space] <-> Benzamide [cytosol] + H+ [cytosol]

30. beta-glucuronidase reaction product export Benzoate
   benzoate [cytosol] -> benzoate [extracellular space]

31. Calcium transport via proton antiport, irreversible
   calcium(2+) [extracellular space] + H+ [cytosol] -> calcium(2+) [cytosol] + H+ [extracellular space]

32. cadmium transport out via ABC system, EC 3.6.3.3, 3.6.3.46
   ATP [cytosol] + Cadmium [cytosol] + H2O [cytosol] -> ADP [cytosol] + Cadmium [extracellular space] + H+ [cytosol] + phosphate [cytosol]
   Genes: SA930_RS02210

33. L-cysteinylglycine transport via ABC system
   ATP [cytosol] + L-cysteinylglycine [extracellular space] + H2O [cytosol] -> ADP [cytosol] + L-cysteinylglycine [cytosol] + H+ [cytosol] + phosphate [cytosol]
   Genes: (SA930_RS12025 or SA930_RS15645) or (SA930_RS12015 or SA930_RS12055) or (SA930_RS12020 or SA930_RS12040) or SA930_RS09595 or (SA930_RS12030 or SA930_RS00430 or SA930_RS12035)

34. choline transport via ABC system
   ATP [cytosol] + Choline [extracellular space] + H2O [cytosol] -> ADP [cytosol] + Choline [cytosol] + H+ [cytosol] + phosphate [cytosol]
   Genes: (SA930_RS02635 and SA930_RS02640 and SA930_RS02645 and SA930_RS02650) or SA930_RS10525

35. choline transport via proton symport, reversible
   Choline [extracellular space] + H+ [extracellular space] <-> Choline [cytosol] + H+ [cytosol]
   Genes: SA930_RS02510

36. Choline ABC transport
   ATP [cytosol] + Choline sulfate [extracellular space] + H2O [cytosol] -> ADP [cytosol] + Choline sulfate [cytosol] + H+ [cytosol] + phosphate [cytosol]
   Genes: SA930_RS02645 and SA930_RS02640 and SA930_RS02635 and SA930_RS02650

37. CO2 Transporter via Diffusion
   CO2 [extracellular space] <-> CO2 [cytosol]

38. cobalt transport in/out via permease (no H+)
   Co2+ [cytosol] <-> Co2+ [extracellular space]
   Genes: SA930_RS06265 or SA930_RS03040

39. L-carnitine transport via ABC system
   ATP [cytosol] + L-Carnitine [extracellular space] + H2O [cytosol] -> ADP [cytosol] + L-Carnitine [cytosol] + H+ [cytosol] + phosphate [cytosol]
   Genes: SA930_RS02650 and SA930_RS02635 and SA930_RS02645 and SA930_RS02640

40. Crotono-betaine ABC transport
   ATP [cytosol] + crotonobetaine [extracellular space] + H2O [cytosol] -> ADP [cytosol] + crotonobetaine [cytosol] + H+ [cytosol] + phosphate [cytosol]
   Genes: unknown genes and SA930_RS10520

41. L-cysteine transport via ABC system, EC 3.6.3.21
   ATP [cytosol] + L-cysteine [extracellular space] + H2O [cytosol] -> ADP [cytosol] + L-cysteine [cytosol] + H+ [cytosol] + phosphate [cytosol]
   Genes: SA930_RS02850

42. cytidine transport in via proton symport
   Cytidine [extracellular space] + H+ [extracellular space] -> Cytidine [cytosol] + H+ [cytosol]
   Genes: SA930_RS13155

43. Cytidine Transport in via Sodium Symport
   Cytidine [extracellular space] + Sodium [extracellular space] -> Cytidine [cytosol] + Sodium [cytosol]
   Genes: SA930_RS11890

44. diacetyl transport out via proton antiport
   Diacetyl [cytosol] + H+ [extracellular space] -> Diacetyl [extracellular space] + H+ [cytosol]

45. deoxyadenosine transport in via proton symport reversible
   2-deoxyadenosine [extracellular space] + H+ [extracellular space] <-> 2-deoxyadenosine [cytosol] + H+ [cytosol]
   Genes: unknown gene and SA930_RS13155

46. D-Alanine Transport via Proton Symport
   D-alanine [extracellular space] + H+ [extracellular space] <-> D-alanine [cytosol] + H+ [cytosol]
   Genes: (SA930_RS07100 or SA930_RS02700) or SA930_RS06675 or (unknown gene and (SA930_RS07100 or SA930_RS02700))

47. deoxycytidine transport in via proton symport reversible
   Deoxycytidine [extracellular space] + H+ [extracellular space] <-> Deoxycytidine [cytosol] + H+ [cytosol]
   Genes: SA930_RS13155

48. Gemcitabine (2,2-difluorodeoxycytidine) Purine nucleoside ABC transporter
   ATP [cytosol] + Gemcitabine [extracellular space] + H2O [cytosol] -> ADP [cytosol] + Gemcitabine [cytosol] + H+ [cytosol] + phosphate [cytosol]

49. 2,2-Difluorodeoxyuridine export
   2,2-Difluorodeoxyuridine [cytosol] -> 2,2-Difluorodeoxyuridine [extracellular space]

50. deoxyguanosine transport in via proton symport
   Deoxyguanosine [extracellular space] + H+ [extracellular space] -> Deoxyguanosine [cytosol] + H+ [cytosol]
   Genes: SA930_RS13155

51. deoxyinosine transport in via proton symport
   Deoxyinosine [extracellular space] + H+ [extracellular space] -> Deoxyinosine [cytosol] + H+ [cytosol]
   Genes: SA930_RS13155

52. Deoxyribose transport via ABC system
   ATP [cytosol] + 2-deoxy-D-ribose [extracellular space] + H2O [cytosol] -> ADP [cytosol] + 2-deoxy-D-ribose [cytosol] + H+ [cytosol] + phosphate [cytosol]
   Genes: unknown gene and SA930_RS00615 and unknown genes

53. d_Serine transport via proton symport
   H+ [extracellular space] + D-serine [extracellular space] <-> H+ [cytosol] + D-serine [cytosol]
   Genes: SA930_RS02700 or SA930_RS07100

54. deoxyuridine transport in via proton symport
   Deoxyuridine [extracellular space] + H+ [extracellular space] -> Deoxyuridine [cytosol] + H+ [cytosol]
   Genes: SA930_RS13155

55. D-Lactate Transport via Proton Symport
   H+ [extracellular space] + D-lactate [extracellular space] <-> H+ [cytosol] + D-lactate [cytosol]

56. ethanol reversible transport via proton symport
   Ethanol [extracellular space] + H+ [extracellular space] <-> Ethanol [cytosol] + H+ [cytosol]

57. Fucose 1-phosphate transport via phosphate antiport
   L-Fucose 1-phosphate [extracellular space] + 2 phosphate [cytosol] <-> L-Fucose 1-phosphate [cytosol] + 2 phosphate [extracellular space]
   Genes: SA930_RS00340

58. iron (II) transport via ABC system
   ATP [cytosol] + Fe2+ [extracellular space] + H2O [cytosol] -> ADP [cytosol] + Fe2+ [cytosol] + H+ [cytosol] + phosphate [cytosol]
   Genes: SA930_RS02340 or SA930_RS02170

59. iron (III) transport via ABC system, EC 3.6.3.30
   ATP [cytosol] + Fe3+ [extracellular space] + H2O [cytosol] -> ADP [cytosol] + Fe3+ [cytosol] + H+ [cytosol] + phosphate [cytosol]

60. iron III transport
   Fe3+ [extracellular space] -> Fe3+ [cytosol]
   Genes: SA930_RS10955 and SA930_RS10960

61. Ferrichrome transport via ABC module
   ATP [cytosol] + Ferrichrome [extracellular space] + H2O [cytosol] -> ADP [cytosol] + Ferrichrome [cytosol] + H+ [cytosol] + phosphate [cytosol]
   Genes: ((SA930_RS07675 or SA930_RS07680) and SA930_RS07670 and SA930_RS07665) or (SA930_RS03935 and unknown genes or (SA930_RS12330 and SA930_RS12325) or (SA930_RS10680 or SA930_RS06125 or SA930_RS12335)

62. iron (III) dicitrate transport via ABC system
   ATP [cytosol] + 2 Citrate [extracellular space] + Fe3+ [extracellular space] + H2O [cytosol] -> ADP [cytosol] + 2 Citrate [cytosol] + Fe3+ [cytosol] + H+ [cytosol] + phosphate [cytosol]
   Genes: SA930_RS12625

63. Folate Transport by ABCa11
   ATP [cytosol] + Folate [cytosol] + H2O [cytosol] -> ADP [cytosol] + Folate [extracellular space] + H+ [cytosol] + phosphate [cytosol]
   Genes: 452948.4.1112_27.peg

64. formate transport in via proton symport
   Formate [extracellular space] + H+ [extracellular space] <-> Formate [cytosol] + H+ [cytosol]
   Genes: SA930_RS02910 or SA930_RS11935

65. D-fructose transport via PEP:Pyr PTS
   D-Fructose [extracellular space] + Phosphoenolpyruvate [cytosol] -> D-Fructose 1-phosphate [cytosol] + Pyruvate [cytosol]
   Genes: SA930_RS10400 and unknown gene and SA930_RS11710 and SA930_RS10400 and SA930_RS10400

66. Glucose-6-phosphate transport via phosphate antiport
   D-Glucose 6-phosphate [extracellular space] + 2 phosphate [cytosol] -> D-Glucose 6-phosphate [cytosol] + 2 phosphate [extracellular space]
   Genes: SA930_RS00340

67. Galactitol transport via PEP:Pyr PTS
   galactitol [extracellular space] + Phosphoenolpyruvate [cytosol] -> Galactitol 1-phosphate [cytosol] + Pyruvate [cytosol]
   Genes: SA930_RS11710 and unknown gene and SA930_RS00495 and SA930_RS00490 and SA930_RS00485

68. D-galactose transport via ABC system, EC 3.6.3.17
   ATP [cytosol] + D-Galactose [extracellular space] + H2O [cytosol] -> ADP [cytosol] + D-Galactose [cytosol] + H+ [cytosol] + phosphate [cytosol]

69. D-glucosamine transport via PEP:Pyr PTS
   D-Glucosamine [extracellular space] + Phosphoenolpyruvate [cytosol] -> D-Glucosamine 6-phosphate [cytosol] + Pyruvate [cytosol]
   Genes: SA930_RS11710 and unknown gene

70. gbbtn[c] ABC transport
   ATP [cytosol] + gamma-butyrobetaine [extracellular space] + H2O [cytosol] -> ADP [cytosol] + gamma-butyrobetaine [cytosol] + H+ [cytosol] + phosphate [cytosol]
   Genes: unknown gene and SA930_RS10520 and unknown gene

71. D-gluconate transport via proton symport, reversible
   D-gluconate [extracellular space] + H+ [extracellular space] <-> D-gluconate [cytosol] + H+ [cytosol]
   Genes: SA930_RS08385

72. D-glucose transport via ABC system, EC 3.6.3.17
   ATP [cytosol] + D-glucose [extracellular space] + H2O [cytosol] -> ADP [cytosol] + D-glucose [cytosol] + H+ [cytosol] + phosphate [cytosol]
   Genes: SA930_RS00300

73. D-glucose transport via PEP:Pyr PTS
   D-glucose [extracellular space] + Phosphoenolpyruvate [cytosol] -> D-Glucose 6-phosphate [cytosol] + Pyruvate [cytosol]
   Genes: ((SA930_RS02095 or SA930_RS00210) and (SA930_RS00210 or SA930_RS02095) and (SA930_RS02095 or SA930_RS00210)) or (unknown gene and SA930_RS11710 and (SA930_RS00210 or SA930_RS02095) and (SA930_RS02095 or SA930_RS00210) and (SA930_RS02095 or SA930_RS00210)) or (SA930_RS00465 and SA930_RS00465)

74. L-glutamine transport via ABC system, EC 3.6.3.21
   ATP [cytosol] + L-glutamine [extracellular space] + H2O [cytosol] -> ADP [cytosol] + L-glutamine [cytosol] + H+ [cytosol] + phosphate [cytosol]
   Genes: 452948.4.1896_24.peg

75. L-glutamate transport via ABC system, EC 3.6.3.21
   ATP [cytosol] + L-glutamate [extracellular space] + H2O [cytosol] -> ADP [cytosol] + L-glutamate [cytosol] + H+ [cytosol] + phosphate [cytosol]
   Genes: SA930_RS09890

76. L-glutamate transport via proton symport, reversible
   L-glutamate [extracellular space] + H+ [extracellular space] <-> L-glutamate [cytosol] + H+ [cytosol]
   Genes: SA930_RS03010

77. Glycyl-L-asparagine transport via ABC system
   ATP [cytosol] + Glycyl-L-asparagine [extracellular space] + H2O [cytosol] -> ADP [cytosol] + Glycyl-L-asparagine [cytosol] + H+ [cytosol] + phosphate [cytosol]
   Genes: (SA930_RS12025 or SA930_RS15645) or (SA930_RS12055 or SA930_RS12015) or (SA930_RS12040 or SA930_RS12020) or SA930_RS09595 or (SA930_RS12030 or SA930_RS00430 or SA930_RS12035)

78. Glycyl-L-aspartate transport via ABC system
   ATP [cytosol] + Glycyl-L-aspartate [extracellular space] + H2O [cytosol] -> ADP [cytosol] + Glycyl-L-aspartate [cytosol] + H+ [cytosol] + phosphate [cytosol]
   Genes: (SA930_RS15645 or SA930_RS12025) or (SA930_RS12015 or SA930_RS12055) or (SA930_RS12020 or SA930_RS12040) or SA930_RS09595 or (SA930_RS00430 or SA930_RS12035 or SA930_RS12030)

79. Glycine betaine transport via ABC system
   ATP [cytosol] + glycine betaine [extracellular space] + H2O [cytosol] -> ADP [cytosol] + glycine betaine [cytosol] + H+ [cytosol] + phosphate [cytosol]
   Genes: (SA930_RS10520 and unknown genes or SA930_RS10520

80. Glycine betaine transport via proton symport, reversible
   glycine betaine [extracellular space] + H+ [extracellular space] <-> glycine betaine [cytosol] + H+ [cytosol]
   Genes: SA930_RS08150 or SA930_RS02040

81. glycerol-3-phosphate transport in via proton symport irreversible
   Glycerol 3-phosphate [extracellular space] + H+ [extracellular space] -> Glycerol 3-phosphate [cytosol] + H+ [cytosol]
   Genes: SA930_RS12090

82. Gly-Cys ABC transporter
   ATP [cytosol] + Gly-Cys [extracellular space] + H2O [cytosol] -> ADP [cytosol] + Gly-Cys [cytosol] + H+ [cytosol] + phosphate [cytosol]
   Genes: (SA930_RS15645 or SA930_RS12025) or (SA930_RS12055 or SA930_RS12015) or (SA930_RS12040 or SA930_RS12020) or SA930_RS09595 or (SA930_RS12030 or SA930_RS00430 or SA930_RS12035)

83. Glycerol Transport via Channel
   Glycerol [cytosol] <-> Glycerol [extracellular space]
   Genes: SA930_RS01715

84. Glycyl-L-glutamine transport via ABC system
   ATP [cytosol] + Glycyl-L-glutamine [extracellular space] + H2O [cytosol] -> ADP [cytosol] + Glycyl-L-glutamine [cytosol] + H+ [cytosol] + phosphate [cytosol]
   Genes: (SA930_RS12025 or SA930_RS15645) or (SA930_RS12015 or SA930_RS12055) or (SA930_RS12020 or SA930_RS12040) or SA930_RS09595 or (SA930_RS00430 or SA930_RS12035 or SA930_RS12030)

85. Glycyl-L-glutamate transport via ABC system
   ATP [cytosol] + Glycyl-L-glutamate [extracellular space] + H2O [cytosol] -> ADP [cytosol] + Glycyl-L-glutamate [cytosol] + H+ [cytosol] + phosphate [cytosol]
   Genes: (SA930_RS12025 or SA930_RS15645) or (SA930_RS12015 or SA930_RS12055) or (SA930_RS12040 or SA930_RS12020) or SA930_RS09595 or (SA930_RS00430 or SA930_RS12035 or SA930_RS12030)

86. Transport of Glycylleucine by the Apical Pept1 Amino Acid Transporters
   Glycylleucine [extracellular space] + H+ [extracellular space] -> Glycylleucine [cytosol] + H+ [cytosol]
   Genes: (SA930_RS15645 or SA930_RS12025) or (SA930_RS12055 or SA930_RS12015) or (SA930_RS12040 or SA930_RS12020) or SA930_RS09595 or (SA930_RS12030 or SA930_RS00430 or SA930_RS12035)

87. Glycyl-L-methionine transport via ABC system
   ATP [cytosol] + Glycyl-L-methionine [extracellular space] + H2O [cytosol] -> ADP [cytosol] + Glycyl-L-methionine [cytosol] + H+ [cytosol] + phosphate [cytosol]
   Genes: (SA930_RS12025 or SA930_RS15645) or (SA930_RS12015 or SA930_RS12055) or (SA930_RS12020 or SA930_RS12040) or SA930_RS09595 or (SA930_RS12030 or SA930_RS12035 or SA930_RS00430)

88. Glycyl-L-phenylalanine transport via ABC system
   ATP [cytosol] + Glycylphenylalanine [extracellular space] + H2O [cytosol] -> ADP [cytosol] + Glycylphenylalanine [cytosol] + H+ [cytosol] + phosphate [cytosol]
   Genes: (SA930_RS15645 or SA930_RS12025) or (SA930_RS12055 or SA930_RS12015) or (SA930_RS12020 or SA930_RS12040) or SA930_RS09595 or (SA930_RS12035 or SA930_RS00430 or SA930_RS12030)

Subsystem: Transport, extracellular